Pathway: Biosynthesis of secondary metabolites - Pseudomonas salmasensis (part 2 of 3)
KEGG pathway psam01110
Organism: Pseudomonas salmasensis (Prokaryotes > Bacteria > other Gammaproteobacteria > Pseudomonas)
Genes are placed on KEGG's reference pathway by orthology. The organism may not use every step.
Only part of this genome's gene assignments is listed here.

Glyoxylate cycle (module M00012, partly present):
Step 4: Isocitrate <=> Glyoxylate. Isocitrate <=> Succinate + Glyoxylate (R00479, EC 4.1.3.1). Catalysed by isocitrate/methylisocitrate lyase: aceA (HU731_004425).
Step 5: Acetyl-CoA + Glyoxylate <=> (S)-Malate. (S)-Malate + CoA <=> Acetyl-CoA + H2O + Glyoxylate (R00472, EC 2.3.3.9). Catalysed by malate synthase: HU731_013245.
Step 6: (S)-Malate <=> Oxaloacetate. Reaction R00342.

Trehalose biosynthesis, D-glucose-1P => trehalose (module M00565, partly present):
Step 1: D-Glucose 1-phosphate <=> ADP-glucose. Reaction R00948.
Step 2: ADP-glucose <=> Amylose. ADP-glucose + Amylose <=> ADP + Amylose (R02421, EC 2.4.1.21). Catalysed by starch synthase: glgA (HU731_002480).
Step 3: Amylose <=> Starch (R02110, EC 2.4.1.18). Catalysed by 1,4-alpha-glucan branching enzyme: glgB (HU731_002905).
Step 4: Starch <=> Maltodextrin. Starch + n H2O <=> (n+1) Maltodextrin (R11261, EC 3.2.1.68). Catalysed by isoamylase: glgX (HU731_002505).
Step 5: Maltodextrin <=> 1-alpha-D-[(1->4)-alpha-D-Glucosyl](n-1)-alpha-D-glucopyranoside (R01824, EC 5.4.99.15). Catalysed by (1->4)-alpha-D-glucan 1-alpha-D-glucosylmutase: HU731_002495.
Step 6: 1-alpha-D-[(1->4)-alpha-D-Glucosyl](n-1)-alpha-D-glucopyranoside <=> alpha,alpha-Trehalose. 1-alpha-D-[(1->4)-alpha-D-Glucosyl](n-1)-alpha-D-glucopyranoside + H2O <=> alpha,alpha-Trehalose + Maltodextrin (R11256, EC 3.2.1.141). Catalysed by maltooligosyltrehalose trehalohydrolase: treZ (HU731_002485).

Ornithine-ammonia cycle (module M00978, partly present):
Step 1: Ammonia <=> L-Glutamine. ATP + L-Glutamate + Ammonia <=> ADP + Orthophosphate + L-Glutamine (R00253, EC 6.3.1.2). Catalysed by glutamine synthetase: HU731_000045, HU731_014595, HU731_014605, glnA (HU731_017795), HU731_023380, HU731_027330.
Step 2: L-Glutamine <=> Carbamoyl phosphate. 2 ATP + L-Glutamine + HCO3- + H2O <=> 2 ADP + Orthophosphate + L-Glutamate + Carbamoyl phosphate (R00575, EC 6.3.5.5). Catalysed by carbamoyl-phosphate synthase large subunit: carB (HU731_011515); carbamoyl-phosphate synthase small subunit: carA (HU731_011520).
Step 3: Carbamoyl phosphate <=> L-Citrulline. Carbamoyl phosphate + L-Ornithine <=> Orthophosphate + L-Citrulline (R01398, EC 2.1.3.3). Catalysed by ornithine carbamoyltransferase: HU731_009550, argF (HU731_021770).
Step 4: L-Citrulline <=> N-(L-Arginino)succinate. ATP + L-Citrulline + L-Aspartate <=> AMP + Diphosphate + N-(L-Arginino)succinate (R01954, EC 6.3.4.5). Catalysed by argininosuccinate synthase: HU731_021815.
Step 5: N-(L-Arginino)succinate <=> L-Arginine. N-(L-Arginino)succinate <=> Fumarate + L-Arginine (R01086, EC 4.3.2.1). Catalysed by argininosuccinate lyase: argH (HU731_009045), argH (HU731_014980).
Step 6: L-Arginine <=> CO2 + Ammonia. Reaction R13308.

Pantothenate biosynthesis, valine/L-aspartate => pantothenate (module M00119, partly present):
Step 1: L-Valine <=> 3-Methyl-2-oxobutanoic acid. Reaction R01214 (HU731_005130), as in step 5 of module M00019.
Step 2: 3-Methyl-2-oxobutanoic acid <=> 2-Dehydropantoate. 5,10-Methylenetetrahydrofolate + 3-Methyl-2-oxobutanoic acid + H2O <=> Tetrahydrofolate + 2-Dehydropantoate (R01226, EC 2.1.2.11). Catalysed by 3-methyl-2-oxobutanoate hydroxymethyltransferase: panB (HU731_011390).
Step 3: 2-Dehydropantoate <=> (R)-Pantoate. (R)-Pantoate + NADP+ <=> 2-Dehydropantoate + NADPH + H+ (R02472, EC 1.1.1.169). Catalysed by 2-dehydropantoate 2-reductase: HU731_009860, HU731_024495.
Step 4: New starting compound: L-Aspartate <=> beta-Alanine. Reaction R00489.
Step 5: (R)-Pantoate + beta-Alanine <=> Pantothenate. ATP + (R)-Pantoate + beta-Alanine <=> AMP + Diphosphate + Pantothenate (R02473, EC 6.3.2.1). Catalysed by pantoate--beta-alanine ligase: panC (HU731_011395).

C10-C20 isoprenoid biosynthesis, bacteria (module M00364, partly present):
Step 1: Dimethylallyl diphosphate + Isopentenyl diphosphate <=> Geranyl diphosphate. Dimethylallyl diphosphate + Isopentenyl diphosphate <=> Diphosphate + Geranyl diphosphate (R01658, EC 2.5.1.1). Catalysed by geranylgeranyl diphosphate synthase, type II: ispA (HU731_012410).
Step 2: Geranyl diphosphate + Isopentenyl diphosphate <=> trans,trans-Farnesyl diphosphate. Geranyl diphosphate + Isopentenyl diphosphate <=> Diphosphate + trans,trans-Farnesyl diphosphate (R02003, EC 2.5.1.10). Catalysed by geranylgeranyl diphosphate synthase, type II: ispA.
Step 3: trans,trans-Farnesyl diphosphate + Isopentenyl diphosphate <=> Geranylgeranyl diphosphate. trans,trans-Farnesyl diphosphate + Isopentenyl diphosphate <=> Diphosphate + Geranylgeranyl diphosphate (R02061, EC 2.5.1.29). Catalysed by geranylgeranyl diphosphate synthase, type II: ispA.

Further reactions:
- OPC8-CoA <=> trans-2-Enoyl-OPC8-CoA. OPC8-CoA + FAD <=> trans-2-Enoyl-OPC8-CoA + FADH2 (R07888, EC 1.3.3.6). Catalysed by acyl-CoA oxidase: HU731_001890.
- 3-Oxo-OPC8-CoA <=> OPC6-CoA. OPC6-CoA + Acetyl-CoA <=> CoA + 3-Oxo-OPC8-CoA (R07891, EC 2.3.1.16). Catalysed by acetyl-CoA acyltransferase: HU731_006665, fadA (HU731_023575).
- OPC6-CoA <=> trans-2-Enoyl-OPC6-CoA. OPC6-CoA + FAD <=> trans-2-Enoyl-OPC6-CoA + FADH2 (R07892, EC 1.3.3.6). Catalysed by acyl-CoA oxidase: HU731_001890.
- 3-Oxo-OPC6-CoA <=> OPC4-CoA. OPC4-CoA + Acetyl-CoA <=> CoA + 3-Oxo-OPC6-CoA (R07895, EC 2.3.1.16). Catalysed by acetyl-CoA acyltransferase: HU731_006665, fadA.
- OPC4-CoA <=> trans-2-Enoyl-OPC4-CoA. OPC4-CoA + FAD <=> trans-2-Enoyl-OPC4-CoA + FADH2 (R07896, EC 1.3.3.6). Catalysed by acyl-CoA oxidase: HU731_001890.
- 3-Oxo-OPC4-CoA <=> (+)-7-Isojasmonic acid CoA. (+)-7-Isojasmonic acid CoA + Acetyl-CoA <=> CoA + 3-Oxo-OPC4-CoA (R07899, EC 2.3.1.16). Catalysed by acetyl-CoA acyltransferase: HU731_006665, fadA.
- Acetyl-CoA <=> Acetoacetyl-CoA. 2 Acetyl-CoA <=> CoA + Acetoacetyl-CoA (R00238, EC 2.3.1.16, 2.3.1.9). Catalysed by acetyl-CoA C-acetyltransferase: HU731_000905, HU731_001525, HU731_008415, HU731_019275, HU731_027395, HU731_027540; acetyl-CoA acyltransferase: HU731_006665, fadA.
- trans-Anhydromevalonate 5-phosphate <=> Isopentenyl phosphate. trans-Anhydromevalonate 5-phosphate <=> Isopentenyl phosphate + CO2 (R12895, EC 4.1.1.126). Catalysed by flavin prenyltransferase: ubiX.
- Chorismate <=> Isochorismate (R01717, EC 5.4.4.2). Catalysed by salicylate biosynthesis isochorismate synthase: HU731_027855.
- 1,4-Dihydroxy-2-naphthoyl-CoA <=> 1,4-Dihydroxy-2-naphthoate. 1,4-Dihydroxy-2-naphthoyl-CoA + H2O <=> 1,4-Dihydroxy-2-naphthoate + CoA (R07262, EC 3.1.2.28). Catalysed by 1,4-dihydroxy-2-naphthoyl-CoA hydrolase: HU731_025075.
- 2-Phosphoglycolate <=> Glycolate. 2-Phosphoglycolate + H2O <=> Glycolate + Orthophosphate (R01334, EC 3.1.3.18). Catalysed by phosphoglycolate phosphatase: HU731_008670, HU731_012960, HU731_016305.
- Hydrogen peroxide <=> Oxygen. 2 Hydrogen peroxide <=> Oxygen + 2 H2O (R00009, EC 1.11.1.6). Catalysed by catalase: HU731_004770, katB (HU731_011765), HU731_012600, katE (HU731_016425), HU731_027150.
- Glycine <=> L-Serine. 5,10-Methylenetetrahydrofolate + Glycine + H2O <=> Tetrahydrofolate + L-Serine (R00945, EC 2.1.2.1). Catalysed by glycine hydroxymethyltransferase: HU731_009635, HU731_011730, HU731_013375.
- Hydroxypyruvate <=> D-Glycerate. D-Glycerate + NAD+ <=> Hydroxypyruvate + NADH + H+ (R01388, EC 1.1.1.29, 1.1.1.81). Catalysed by glycerate dehydrogenase: HU731_020675; glyoxylate/hydroxypyruvate/2-ketogluconate reductase: HU731_020895.
- Hydroxypyruvate <=> D-Glycerate. D-Glycerate + NADP+ <=> Hydroxypyruvate + NADPH + H+ (R01392, EC 1.1.1.79, 1.1.1.81). Catalysed by glyoxylate/hydroxypyruvate/2-ketogluconate reductase: HU731_020895.
- Glycine <=> Ammonia. Glycine + Tetrahydrofolate + NAD+ <=> 5,10-Methylenetetrahydrofolate + Ammonia + CO2 + NADH + H+ (R01221, EC 1.4.1.27). Catalysed by glycine cleavage system P protein (glycine dehydrogenase): gcvP (HU731_009575); dihydrolipoyl dehydrogenase: lpdA (HU731_005125), lpdA (HU731_024960); glycine cleavage system T protein (aminomethyltransferase): gcvT (HU731_009585), gcvT (HU731_014720); glycine cleavage system H protein: gcvH (HU731_009570), gcvH (HU731_014715).
- Demethylmenaquinol <=> Menaquinol. Demethylmenaquinol + S-Adenosyl-L-methionine <=> Menaquinol + S-Adenosyl-L-homocysteine (R09736, EC 2.1.1.163). Catalysed by demethylmenaquinone methyltransferase / 2-methoxy-6-polyprenyl-1,4-benzoquinol methylase: ubiE.
- D-Fructose 6-phosphate <=> D-Mannose 6-phosphate. D-Mannose 6-phosphate <=> D-Fructose 6-phosphate (R00772, EC 5.3.1.8). Catalysed by mannose-1-phosphate guanylyltransferase / mannose-6-phosphate isomerase: HU731_020950, HU731_025695.
- D-Mannose 6-phosphate <=> D-Mannose 1-phosphate (R01818, EC 5.4.2.8). Catalysed by phosphomannomutase / phosphoglucomutase: HU731_015215.
- D-Mannose 1-phosphate <=> GDP-mannose. GTP + D-Mannose 1-phosphate <=> Diphosphate + GDP-mannose (R00885, EC 2.7.7.13). Catalysed by mannose-1-phosphate guanylyltransferase / mannose-6-phosphate isomerase: HU731_020950, HU731_025695.
- L-Galactose <=> L-Galactono-1,4-lactone. L-Galactose + NAD+ <=> L-Galactono-1,4-lactone + NADH + H+ (R07675, EC 1.1.1.122). Catalysed by D-threo-aldose 1-dehydrogenase: HU731_000065.
- Anthraniloyl-CoA <=> 2-Methylquinolin-4-ol. Anthraniloyl-CoA + 2 Malonyl-CoA <=> 2-Methylquinolin-4-ol + 3 CO2 + 3 CoA (R12049, EC 2.3.1.-). Catalysed by acyl carrier protein: acpP (HU731_008630), HU731_018230.
- Indoleglycerol phosphate <=> Indole. Indoleglycerol phosphate <=> Indole + D-Glyceraldehyde 3-phosphate (R02340, EC 4.2.1.20). Catalysed by tryptophan synthase alpha chain: trpA; tryptophan synthase beta chain: trpB.
- L-Methionine <=> S-Adenosyl-L-methionine. Orthophosphate + Diphosphate + S-Adenosyl-L-methionine <=> ATP + L-Methionine + H2O (R00177, EC 2.5.1.6). Catalysed by S-adenosylmethionine synthetase: metK (HU731_013650).
- L-4-Hydroxyphenylglycine + L-Arginine + L-Serine <=> Nocardicin G. 5 ATP + 3 L-4-Hydroxyphenylglycine + L-Arginine + L-Serine + H2O <=> 5 AMP + 5 Diphosphate + Nocardicin G + L-4-Hydroxyphenylglycyl-L-arginine (R10880). Catalysed by MbtH protein: HU731_006945.
- L-Tryptophan <=> Tryptamine. L-Tryptophan <=> Tryptamine + CO2 (R00685, EC 4.1.1.105, 4.1.1.28). Catalysed by aromatic-L-amino-acid/L-tryptophan decarboxylase: HU731_021475.
- L-Arogenate <=> L-Phenylalanine. L-Arogenate <=> L-Phenylalanine + H2O + CO2 (R00691, EC 4.2.1.51, 4.2.1.91). Catalysed by cyclohexadienyl dehydratase: HU731_023375; chorismate mutase / prephenate dehydratase: pheA.
- 3-Dehydroshikimate <=> 3,4-Dihydroxybenzoate. 3-Dehydroshikimate <=> 3,4-Dihydroxybenzoate + H2O (R01627, EC 4.2.1.118). Catalysed by 3-dehydroshikimate dehydratase: HU731_011900.
- L-Glutamate + L-Cysteine => gamma-L-Glutamyl-L-cysteine. ATP + L-Glutamate + L-Cysteine <=> ADP + Orthophosphate + gamma-L-Glutamyl-L-cysteine (R00894, EC 6.3.2.2). Catalysed by glutamate---cysteine ligase: gshA (HU731_017380).
- trans,trans-Farnesyl diphosphate <=> di-trans,poly-cis-Undecaprenyl diphosphate. trans,trans-Farnesyl diphosphate + 8 Isopentenyl diphosphate <=> di-trans,poly-cis-Undecaprenyl diphosphate + 8 Diphosphate (R06447, EC 2.5.1.31). Catalysed by undecaprenyl diphosphate synthase: uppS (HU731_022340).
- trans,trans-Farnesyl diphosphate <=> all-trans-Octaprenyl diphosphate. trans,trans-Farnesyl diphosphate + 5 Isopentenyl diphosphate <=> all-trans-Octaprenyl diphosphate + 5 Diphosphate (R09248, EC 2.5.1.90). Catalysed by octaprenyl-diphosphate synthase: HU731_011045.
- Acyl-carrier protein + Malonyl-CoA <=> Malonyl-[acyl-carrier protein]. Malonyl-CoA + Acyl-carrier protein <=> CoA + Malonyl-[acyl-carrier protein] (R01626, EC 2.3.1.39). Catalysed by [acyl-carrier-protein] S-malonyltransferase: fabD (HU731_008640).
- Acetyl-CoA <=> Malonyl-CoA. ATP + Acetyl-CoA + HCO3- <=> ADP + Orthophosphate + Malonyl-CoA (R00742, EC 6.4.1.2). Catalysed by acetyl-CoA carboxylase, biotin carboxylase subunit: accC (HU731_019090); acetyl-CoA carboxylase carboxyl transferase subunit alpha: HU731_022400; acetyl-CoA carboxylase carboxyl transferase subunit beta: accD (HU731_005995); acetyl-CoA carboxylase biotin carboxyl carrier protein: accB (HU731_019095).
- Acetate <=> Acetyl-CoA. ATP + Acetate + CoA <=> AMP + Diphosphate + Acetyl-CoA (R00235, EC 6.2.1.1). Catalysed by acetyl-CoA synthetase: HU731_001365, HU731_001515, acs (HU731_009005), acs (HU731_011405).
- Propanoyl-CoA + Acetyl-CoA <=> 2-Methylacetoacetyl-CoA. Propanoyl-CoA + Acetyl-CoA <=> CoA + 2-Methylacetoacetyl-CoA (R00927, EC 2.3.1.16). Catalysed by acetyl-CoA acyltransferase: HU731_006665, fadA.
- cis-beta-D-Glucosyl-2-hydroxycinnamate <=> cis-2-Hydroxycinnamate. cis-beta-D-Glucosyl-2-hydroxycinnamate + H2O <=> cis-2-Hydroxycinnamate + D-Glucose (R04998, EC 3.2.1.21). Catalysed by beta-glucosidase: HU731_021580, bglX (HU731_022945).
- Acetaldehyde <=> Acetate. Acetaldehyde + NADP+ + H2O <=> Acetate + NADPH + H+ (R00711, EC 1.2.1.-). Catalysed by aldehyde dehydrogenase: HU731_012275.
- Malonyl-CoA <=> Dodecanoyl-[acyl-carrier protein]. Malonyl-CoA + Acetyl-CoA <=> Dodecanoyl-[acyl-carrier protein] (R11671). Catalysed by 3-oxoacyl-[acyl-carrier protein] reductase: HU731_000895, HU731_005450, HU731_008300, fabG (HU731_008635), fabG (HU731_018160), HU731_019270, HU731_026990; [acyl-carrier-protein] S-malonyltransferase: fabD.
- 4-Hydroxybenzoyl-CoA <=> 4-Hydroxybenzoate. 4-Hydroxybenzoyl-CoA + H2O <=> 4-Hydroxybenzoate + CoA (R01301, EC 3.1.2.23). Catalysed by 4-hydroxybenzoyl-CoA thioesterase: ybgC (HU731_009785).
- L-Aspartate <=> Oxaloacetate. L-Aspartate + 2-Oxoglutarate <=> Oxaloacetate + L-Glutamate (R00355, EC 2.6.1.1). Catalysed by aspartate aminotransferase: HU731_007380.
- Oxaloacetate <=> Phosphoenolpyruvate. ATP + Oxaloacetate <=> ADP + Phosphoenolpyruvate + CO2 (R00341, EC 4.1.1.49). Catalysed by phosphoenolpyruvate carboxykinase (ATP): HU731_017435.
- Phosphoenolpyruvate + Glycerone <=> Pyruvate + Glycerone phosphate (R01012, EC 2.7.1.121). Catalysed by phosphoenolpyruvate---glycerone phosphotransferase subunit DhaK: HU731_000290.
- Pyruvate <=> Phosphoenolpyruvate. ATP + Pyruvate + H2O <=> AMP + Phosphoenolpyruvate + Orthophosphate (R00199, EC 2.7.9.2). Catalysed by pyruvate, water dikinase: ppsA (HU731_008175).
- Pyruvate <=> Phosphoenolpyruvate. ATP + Pyruvate <=> ADP + Phosphoenolpyruvate (R00200, EC 2.7.1.40). Catalysed by pyruvate kinase: pyk (HU731_009975), pyk (HU731_024845).
- Pyruvate <=> Acetyl-CoA. Pyruvate + CoA + NAD+ <=> Acetyl-CoA + CO2 + NADH + H+ (R00209, EC 1.2.1.104). Catalysed by pyruvate dehydrogenase E1 component: aceE (HU731_018350); dihydrolipoyl dehydrogenase: lpdA; pyruvate dehydrogenase E2 component (dihydrolipoyllysine-residue acetyltransferase): aceF (HU731_018345).
- 4-Coumarate <=> 4-Hydroxystyrene. 4-Coumarate <=> 4-Hydroxystyrene + CO2 (R02952, EC 4.1.1.102). Catalysed by flavin prenyltransferase: ubiX.
- 3,4-Dihydroxy-L-phenylalanine <=> Dopamine. 3,4-Dihydroxy-L-phenylalanine <=> Dopamine + CO2 (R02080, EC 4.1.1.28). Catalysed by aromatic-L-amino-acid/L-tryptophan decarboxylase: HU731_021475.
- L-Tyrosine <=> 3-(4-Hydroxyphenyl)pyruvate. L-Tyrosine + 2-Oxoglutarate <=> 3-(4-Hydroxyphenyl)pyruvate + L-Glutamate (R00734, EC 2.6.1.1, 2.6.1.57, 2.6.1.9). Catalysed by aspartate aminotransferase: HU731_007380; histidinol-phosphate aminotransferase: HU731_010820, hisC; aromatic-amino-acid transaminase: HU731_006105.
- L-Tyrosine <=> Tyramine. L-Tyrosine <=> Tyramine + CO2 (R00736, EC 4.1.1.28). Catalysed by aromatic-L-amino-acid/L-tryptophan decarboxylase: HU731_021475.
- Dimethylallyl diphosphate <=> tRNA containing 6-isopentenyladenosine. Dimethylallyl diphosphate + tRNA adenine <=> Diphosphate + tRNA containing 6-isopentenyladenosine (R01122, EC 2.5.1.75). Catalysed by tRNA dimethylallyltransferase: miaA (HU731_018610).
- Dimethylallyl diphosphate <=> 1-Hydroxy-2-methyl-2-butenyl 4-diphosphate. Dimethylallyl diphosphate + 2 Oxidized ferredoxin + H2O <=> 1-Hydroxy-2-methyl-2-butenyl 4-diphosphate + 2 Reduced ferredoxin + 2 H+ (R08210, EC 1.17.7.4). Catalysed by 4-hydroxy-3-methylbut-2-en-1-yl diphosphate reductase: ispH.
- Menaquinone <=> Menaquinol. Menaquinone + H+ + NADH <=> Menaquinol + NAD+ (R02964, EC 1.6.5.2). Catalysed by NAD(P)H dehydrogenase (quinone): HU731_002865, HU731_012380; NAD(P)H dehydrogenase (quinone): wrbA (HU731_004240).
- Isochorismate <=> (2S,3S)-2,3-Dihydro-2,3-dihydroxybenzoate. Isochorismate + H2O <=> (2S,3S)-2,3-Dihydro-2,3-dihydroxybenzoate + Pyruvate (R03037, EC 3.3.2.1). Catalysed by bifunctional isochorismate lyase / aryl carrier protein: HU731_009650.
- (2S,3S)-2,3-Dihydro-2,3-dihydroxybenzoate <=> 2,3-Dihydroxybenzoate. (2S,3S)-2,3-Dihydro-2,3-dihydroxybenzoate + NAD+ <=> 2,3-Dihydroxybenzoate + NADH + H+ (R01505, EC 1.3.1.28). Catalysed by 2,3-dihydro-2,3-dihydroxybenzoate dehydrogenase: HU731_009660.
- 2,3-Dihydroxybenzoate <=> Enterochelin. 6 ATP + 3 2,3-Dihydroxybenzoate + 3 L-Serine <=> Enterochelin + 6 AMP + 6 Diphosphate (R07644, EC 6.3.2.14). Catalysed by bifunctional isochorismate lyase / aryl carrier protein: HU731_009650; enterobactin synthetase component D / holo-[acyl-carrier protein] synthase: HU731_008720; 2,3-dihydroxybenzoate---[aryl-carrier protein] ligase: HU731_027840.
- Isochorismate <=> Salicylate. Isochorismate <=> Salicylate + Pyruvate (R06602, EC 4.2.99.21). Catalysed by isochorismate pyruvate lyase: HU731_027850.
- Phylloquinol <=> Phylloquinone. Phylloquinone + NADH + H+ <=> Phylloquinol + NAD+ (R03816, EC 1.6.5.2). Catalysed by NAD(P)H dehydrogenase (quinone): HU731_002865, HU731_012380; NAD(P)H dehydrogenase (quinone): wrbA.
- Diacetyl <=> (S)-Acetoin. Diacetyl + NADH + H+ <=> (S)-Acetoin + NAD+ (R09078, EC 1.1.1.304). Catalysed by meso-butanediol dehydrogenase / (S,S)-butanediol dehydrogenase / diacetyl reductase: HU731_005445.
- L-Valine <=> 3-Methyl-2-oxobutanoic acid. L-Valine + Pyruvate <=> 3-Methyl-2-oxobutanoic acid + L-Alanine (R01215, EC 2.6.1.66). Catalysed by alanine-synthesizing transaminase: HU731_024600.
- L-Valine <=> 3-Methyl-2-oxobutanoic acid. L-Valine + H2O + NAD+ <=> 3-Methyl-2-oxobutanoic acid + Ammonia + NADH + H+ (R01434, EC 1.4.1.9). Catalysed by leucine dehydrogenase: HU731_021255.
- L-Isoleucine <=> (S)-3-Methyl-2-oxopentanoic acid. L-Isoleucine + NAD+ + H2O <=> (S)-3-Methyl-2-oxopentanoic acid + Ammonia + NADH + H+ (R02196, EC 1.4.1.9). Catalysed by leucine dehydrogenase: HU731_021255.
- 2-Oxoglutarate <=> Succinyl-CoA. 2-Oxoglutarate + CoA + NAD+ <=> Succinyl-CoA + CO2 + NADH + H+ (R08549, EC 1.2.1.105). Catalysed by 2-oxoglutarate dehydrogenase E1 component: HU731_024950; dihydrolipoyl dehydrogenase: lpdA; 2-oxoglutarate dehydrogenase E2 component (dihydrolipoamide succinyltransferase): odhB (HU731_024955).
- L-Glutamate <=> 2-Oxoglutarate. 2 L-Glutamate + NADP+ <=> L-Glutamine + 2-Oxoglutarate + NADPH + H+ (R00114, EC 1.4.1.13). Catalysed by glutamate synthase (NADPH) large chain: gltB (HU731_018125); glutamate synthase (NADPH) small chain: HU731_018130.
- L-Glutamate <=> L-Glutamyl 5-phosphate. ATP + L-Glutamate <=> ADP + L-Glutamyl 5-phosphate (R00239, EC 2.7.2.11). Catalysed by glutamate 5-kinase: proB (HU731_011025).
- L-Glutamate <=> N-Acetyl-L-glutamate. Acetyl-CoA + L-Glutamate <=> CoA + N-Acetyl-L-glutamate (R00259, EC 2.3.1.1). Catalysed by glutamate N-acetyltransferase / amino-acid N-acetyltransferase: argJ (HU731_009880); amino-acid N-acetyltransferase: argA (HU731_014665).
- N-Acetyl-L-glutamate <=> N-Acetyl-L-glutamate 5-phosphate. ATP + N-Acetyl-L-glutamate <=> ADP + N-Acetyl-L-glutamate 5-phosphate (R02649, EC 2.7.2.8). Catalysed by acetylglutamate kinase: argB (HU731_015220).
- L-Glutamate + L-Aspartate 4-semialdehyde <=> 2-Oxoglutarate + L-2,4-Diaminobutanoate (R06977, EC 2.6.1.76). Catalysed by diaminobutyrate-2-oxoglutarate transaminase: ectB (HU731_006575), HU731_006950.
- Uroporphyrinogen I <=> Coproporphyrinogen I. Uroporphyrinogen I <=> Coproporphyrinogen I + 4 CO2 (R04972, EC 4.1.1.37). Catalysed by uroporphyrinogen decarboxylase: hemE.
- Protoporphyrin <=> Magnesium protoporphyrin. ATP + Protoporphyrin + Magnesium cation + H2O <=> ADP + Orthophosphate + Magnesium protoporphyrin + 2 H+ (R03877, EC 6.6.1.1). Catalysed by magnesium chelatase subunit I: HU731_000805.
- Heme <=> Heme O. Heme + H2O + trans,trans-Farnesyl diphosphate <=> Heme O + Diphosphate (R07411, EC 2.5.1.141). Catalysed by heme o synthase: cyoE (HU731_010840), cyoE (HU731_016400), cyoE (HU731_026425), cyoE (HU731_028110).
- Heme O <=> Heme A. Heme O + H2O + 2 Acceptor <=> Heme A + 2 Reduced acceptor (R07412, EC 1.17.99.9). Catalysed by heme a synthase: HU731_016395.
- Heme <=> Biliverdin-IX-delta. Heme + 3 Reduced acceptor + 3 Oxygen <=> Biliverdin-IX-delta + CO + Fe2+ + 3 Acceptor + 3 H2O (R11816, EC 1.14.99.58). Catalysed by heme oxygenase (biliverdin-IX-beta and delta-forming): HU731_010070; heme oxygenase (biliverdin-IX-beta and delta-forming): HU731_010160.
- 3-Phospho-D-glycerate <=> 3-Phospho-D-glyceroyl phosphate. ATP + 3-Phospho-D-glycerate <=> ADP + 3-Phospho-D-glyceroyl phosphate (R01512, EC 2.7.2.3). Catalysed by phosphoglycerate kinase: HU731_013630.
- 3-Phospho-D-glycerate <=> 3-Phosphonooxypyruvate. 3-Phospho-D-glycerate + NAD+ <=> 3-Phosphonooxypyruvate + NADH + H+ (R01513, EC 1.1.1.95). Catalysed by D-3-phosphoglycerate dehydrogenase / 2-oxoglutarate reductase: serA (HU731_014500).
- L-Serine <=> Pyruvate. L-Serine <=> Pyruvate + Ammonia (R00220, EC 4.3.1.17, 4.3.1.19). Catalysed by L-serine dehydratase: HU731_009580, HU731_013495, HU731_021280; threonine dehydratase: ilvA (HU731_014465).
- L-Serine <=> O-Phospho-L-serine. O-Phospho-L-serine + H2O <=> L-Serine + Orthophosphate (R00582, EC 3.1.3.3). Catalysed by phosphoserine phosphatase: serB (HU731_018540); phosphoserine / homoserine phosphotransferase: thrH.
- O-Phospho-L-serine <=> 3-Phosphonooxypyruvate. O-Phospho-L-serine + 2-Oxoglutarate <=> 3-Phosphonooxypyruvate + L-Glutamate (R04173, EC 2.6.1.52). Catalysed by phosphoserine aminotransferase: HU731_014255, serC (HU731_024175).
- L-Serine <=> L-Cysteine. L-Serine + Hydrogen sulfide <=> L-Cysteine + H2O (R00891, EC 4.2.1.22). Catalysed by cystathionine beta-synthase: HU731_002625.
- L-Serine <=> L-Cystathionine. L-Serine + L-Homocysteine <=> L-Cystathionine + H2O (R01290, EC 4.2.1.22). Catalysed by cystathionine beta-synthase: HU731_002625.
- L-Cystathionine <=> L-Cysteine. L-Cystathionine + H2O <=> L-Cysteine + Ammonia + 2-Oxobutanoate (R01001, EC 4.4.1.1). Catalysed by cystathionine gamma-lyase: HU731_002630.
- L-Cystathionine <=> L-Homocysteine. L-Cystathionine + H2O <=> L-Homocysteine + Ammonia + Pyruvate (R01286, EC 4.4.1.13). Catalysed by cysteine-S-conjugate beta-lyase: HU731_002785.
- L-Homocysteine <=> L-Methionine. 5-Methyltetrahydrofolate + L-Homocysteine <=> Tetrahydrofolate + L-Methionine (R00946, EC 2.1.1.13). Catalysed by 5-methyltetrahydrofolate--homocysteine methyltransferase: metH (HU731_000755).
- 2-(2'-Methylthio)ethylmalic acid <=> 3-(2'-Methylthio)ethylmalic acid (R08620, EC 4.2.1.170). Catalysed by 3-isopropylmalate/(R)-2-methylmalate dehydratase large subunit: leuC.
- 2-Oxo-5-methylthiopentanoic acid <=> Homomethionine. 2-Oxo-5-methylthiopentanoic acid + L-Amino acid <=> Homomethionine + 2-Oxo acid (R08622, EC 2.6.1.-). Catalysed by branched-chain amino acid aminotransferase: HU731_005130.
- L-Homocysteine <=> L-Methionine. 5-Methyltetrahydropteroyltri-L-glutamate + L-Homocysteine <=> Tetrahydropteroyltri-L-glutamate + L-Methionine (R04405, EC 2.1.1.14). Catalysed by 5-methyltetrahydropteroyltriglutamate--homocysteine methyltransferase: metE (HU731_003545).
- D-Glycerate <=> 2-Phospho-D-glycerate. D-Glycerate + ATP <=> 2-Phospho-D-glycerate + ADP (R08572, EC 2.7.1.165). Catalysed by glycerate 2-kinase: HU731_001940; glycerate 2-kinase: HU731_024850.
- 2-Phospho-D-glycerate <=> Phosphoenolpyruvate. 2-Phospho-D-glycerate <=> Phosphoenolpyruvate + H2O (R00658, EC 4.2.1.11). Catalysed by enolase 1/2/3: eno (HU731_022420).
- 2-Phospho-D-glycerate <=> 3-Phospho-D-glycerate (R01518, EC 5.4.2.12). Catalysed by 2,3-bisphosphoglycerate-independent phosphoglycerate mutase: gpmI (HU731_017750).
- Ammonia <=> Carbamoyl phosphate. ATP + Ammonia + HCO3- <=> ADP + Carbamoyl phosphate + H2O (R00150, EC 2.7.2.2). Catalysed by carbamate kinase: arcC (HU731_009555).
- Ammonia <=> L-Glutamine. L-Glutamine + H2O <=> L-Glutamate + Ammonia (R00256, EC 3.5.1.2, 3.5.1.38, 6.3.5.5). Catalysed by glutaminase: glsB (HU731_003605); carbamoyl-phosphate synthase large subunit: carB; carbamoyl-phosphate synthase small subunit: carA; glutamin-(asparagin-)ase: HU731_005840.
- L-Proline <=> (S)-1-Pyrroline-5-carboxylate. L-Proline + NAD+ <=> (S)-1-Pyrroline-5-carboxylate + NADH + H+ (R01248, EC 1.5.1.2). Catalysed by pyrroline-5-carboxylate reductase: HU731_013950.
- L-Proline <=> (S)-1-Pyrroline-5-carboxylate. L-Proline + NADP+ <=> (S)-1-Pyrroline-5-carboxylate + NADPH + H+ (R01251, EC 1.5.1.2). Catalysed by pyrroline-5-carboxylate reductase: HU731_013950.
- L-Proline <=> (S)-1-Pyrroline-5-carboxylate. L-Proline + Quinone <=> (S)-1-Pyrroline-5-carboxylate + Hydroquinone (R01253, EC 1.5.5.2). Catalysed by RHH-type transcriptional regulator, proline utilization regulon repressor / proline dehydrogenase / delta 1-pyrroline-5-carboxylate dehydrogenase: putA (HU731_018305).
- ATP + Glycerol <=> ADP + sn-Glycerol 3-phosphate (R00847, EC 2.7.1.30). Catalysed by glycerol kinase: glpK (HU731_021750).
- Links Triacylglycerol and 1,2-Diacyl-sn-glycerol. Triacylglycerol + H2O <=> 1,2-Diacyl-sn-glycerol + Fatty acid (R02250, EC 3.1.1.3). Catalysed by triacylglycerol lipase: HU731_018865.
- CDP-diacylglycerol <=> Phosphatidylserine. CDP-diacylglycerol + L-Serine <=> CMP + Phosphatidylserine (R01800, EC 2.7.8.8). Catalysed by CDP-diacylglycerol---serine O-phosphatidyltransferase: pssA (HU731_001275); CDP-diacylglycerol---serine O-phosphatidyltransferase: pssA (HU731_011275).
- Phosphatidylserine <=> Phosphatidylethanolamine. Phosphatidylserine <=> Phosphatidylethanolamine + CO2 (R02055, EC 4.1.1.65). Catalysed by phosphatidylserine decarboxylase: psd (HU731_018545).
- Phosphatidate <=> CDP-diacylglycerol. CTP + Phosphatidate <=> Diphosphate + CDP-diacylglycerol (R01799, EC 2.7.7.41). Catalysed by phosphatidate cytidylyltransferase: HU731_015970, HU731_022345.
- CDP-diacylglycerol <=> Phosphatidylcholine. CDP-diacylglycerol + Choline <=> CMP + Phosphatidylcholine (R05794, EC 2.7.8.24). Catalysed by phosphatidylcholine synthase: HU731_002810.
- Phosphatidate <=> 1-Acyl-sn-glycerol 3-phosphate. Phosphatidate + CoA <=> 1-Acyl-sn-glycerol 3-phosphate + Acyl-CoA (R02241, EC 2.3.1.51). Catalysed by 1-acyl-sn-glycerol-3-phosphate acyltransferase: HU731_008395, HU731_016115.
- 1,2-Diacyl-sn-glycerol <=> Phosphatidate. ATP + 1,2-Diacyl-sn-glycerol <=> ADP + Phosphatidate (R02240, EC 2.7.1.107). Catalysed by diacylglycerol kinase (ATP): HU731_022000.
- ADP <=> ATP. ATP + NDP <=> ADP + Nucleoside triphosphate (R00331, EC 2.7.4.6). Catalysed by nucleoside-diphosphate kinase: ndk (HU731_010550).
- L-Glutamate 5-semialdehyde <=> L-Glutamyl 5-phosphate. L-Glutamate 5-semialdehyde + Orthophosphate + NADP+ <=> L-Glutamyl 5-phosphate + NADPH + H+ (R03313, EC 1.2.1.41). Catalysed by glutamate-5-semialdehyde dehydrogenase: HU731_012200.
